Aminobenzoate degradation in an organism or community that the file does not name
Subsystem of Model Exported from COBRA Toolbox (davinsaviro/21soilGEMs), a genome-scale metabolic model of an organism or community that the file does not name. It holds 39 reactions and 37 genes.

reaction | equation | compartment | EC | gene rule | PMID
R00821: 2,3-dihydroxybenzoate carboxy-lyase | 2,3-Dihydroxybenzoate <=> CO2 + Catechol | cytoplasm | - | Cau_ji_chr_3963 | -
R00823: Anthranilate,NADH:oxygen oxidoreductase (1,2-hydroxylating, deaminating, decarboxylating) | NADH + Oxygen + H+ + Anthranilate <=> NAD+ + CO2 + Ammonia + Catechol | cytoplasm | - | Cau_ji_chr_4410 or Cau_ji_chr_0683 | -
R00825: anthranilate,NADPH:oxygen oxidoreductase (1,2-hydroxylating, deaminating, decarboxylating) | NADPH + Oxygen + H+ + Anthranilate <=> NADP+ + CO2 + Ammonia + Catechol | cytoplasm | - | Cau_ji_chr_4410 or Cau_ji_chr_0683 | -
R07706: nitrobenzene 1,2-dioxygenase | NADH + Oxygen + H+ + Nitrobenzene <=> NAD+ + Nitrite + Catechol | cytoplasm | - | Cau_ji_chr_0683 | -
R05258: 4-nitrophenol,NADPH:oxygen 4-oxidoreductase (4-hydroxylating, nitrite-forming) | H2O + NADP+ + Nitrite + p-Benzoquinone <=> NADPH + Oxygen + H+ + 4-Nitrophenol | cytoplasm | - | Cau_ji_chr_0692 | -
R12301 | Oxygen + o-Methoxyphenol + [Reduced NADPH---hemoprotein reductase] <=> H2O + Formaldehyde + Catechol + [Oxidized NADPH---hemoprotein reductase] | cytoplasm | - | Cau_ji_chr_0683 | -
R09275: 5,5'-dehydrodivanillate,NADPH:oxygen oxidoreductase (demethylating) | NADPH + Oxygen + H+ + 5,5'-Dehydrodivanillate <=> H2O + NADP+ + Formaldehyde + 2,2',3-Trihydroxy-3'-methoxy-5,5'-dicarboxybiphenyl | cytoplasm | - | Cau_ji_chr_4410 | -
R05259: parathion,NADPH---hemoprotein reductase:oxygen oxidoreductase (paraoxon-forming) | Oxygen + [Reduced NADPH---hemoprotein reductase] + Parathion <=> H2O + Sulfur + [Oxidized NADPH---hemoprotein reductase] + Paraoxon | cytoplasm | - | Cau_ji_chr_3410 | -
R00982: Anthranilate:CoA ligase (AMP-forming) | ATP + CoA + Anthranilate <=> Diphosphate + AMP + Anthraniloyl-CoA | cytoplasm | - | Cau_ji_chr_4143 or Cau_ji_chr_3392 | -
R01632: protocatechuate:oxygen 4,5-oxidoreductase (decyclizing) | Oxygen + 3,4-Dihydroxybenzoate <=> 4-Carboxy-2-hydroxymuconate semialdehyde | cytoplasm | - | Cau_ji_chr_0688 | -
R03026: (S)-3-hydroxybutanoyl-CoA hydro-lyase | (S)-3-Hydroxybutanoyl-CoA <=> H2O + Crotonoyl-CoA | cytoplasm | - | Cau_ji_chr_4128 or Cau_ji_chr_3652 or Cau_ji_chr_4637 or Cau_ji_chr_2663 or Cau_ji_chr_1069 or Cau_ji_chr_4634 | -
R03247: gallate carboxy-lyase | Gallate <=> CO2 + 1,2,3-Trihydroxybenzene | cytoplasm | - | Cau_ji_chr_3555 | -
R04160: rxn06609 | Acceptor + (S)-4-Hydroxymandelate <=> Reduced acceptor + 4-Hydroxyphenylglyoxylate | cytoplasm | - | Cau_ji_chr_1174 or Cau_ji_chr_2659 | -
R02672: 4-Hydroxybenzoylformate carboxy-lyase | 4-Hydroxyphenylglyoxylate <=> CO2 + 4-Hydroxybenzaldehyde | cytoplasm | - | Cau_ji_chr_1469 or Cau_ji_chr_0473 | -
R01293: 4-hydroxybenzaldehyde:NAD+ oxidoreductase | H2O + NAD+ + 4-Hydroxybenzaldehyde <=> NADH + H+ + 4-Hydroxybenzoate | cytoplasm | - | Cau_ji_chr_0845 or Cau_ji_chr_0846 or Cau_ji_pla_0425 | -
R01238: 4-hydroxybenzoate carboxy-lyase (phenol-forming) | 4-Hydroxybenzoate <=> CO2 + Phenol | cytoplasm | - | Cau_ji_chr_4055 or Cau_ji_chr_3555 | -
R01294: 4-hydroxybenzaldehyde:NADP+ oxidoreductase | H2O + NADP+ + 4-Hydroxybenzaldehyde <=> NADPH + H+ + 4-Hydroxybenzoate | cytoplasm | - | Cau_ji_chr_0486 or Cau_ji_chr_0845 or Cau_ji_chr_0846 or Cau_ji_pla_0425 | -
R01300: 4-hydroxybenzoate:CoA ligase (AMP-forming) | ATP + CoA + 4-Hydroxybenzoate <=> Diphosphate + AMP + 4-Hydroxybenzoyl-CoA | cytoplasm | - | Cau_ji_chr_3392 or Cau_ji_chr_2590 or Cau_ji_chr_3651 or Cau_ji_chr_3190 | -
R05316: benzoyl-CoA:acceptor oxidoreductase | Reduced ferredoxin + 4-Hydroxybenzoyl-CoA <=> H2O + Oxidized ferredoxin + Benzoyl-CoA | cytoplasm | - | Cau_ji_chr_3959 | -
R01422: benzoate:CoA ligase (AMP-forming) | ATP + CoA + Benzoate <=> Diphosphate + AMP + Benzoyl-CoA | cytoplasm | - | Cau_ji_chr_3392 or Cau_ji_chr_2590 or Cau_ji_chr_3651 or Cau_ji_chr_3190 | -
R04280: 3-O-methylgallate:oxygen 4,5-oxidoreductase (decyclizing) | Oxygen + 3-O-Methylgallate <=> Methanol + 2-Pyrone-4,6-dicarboxylate | cytoplasm | - | Cau_ji_chr_0688 | -
R05244: NADPH:p-benzoquinone oxidoreductase | NADPH + H+ + p-Benzoquinone <=> NADP+ + Hydroquinone | cytoplasm | - | Cau_ji_chr_0495 | -
R05401: nitrosobenzene:NADP+ oxidoreductase | NADPH + H+ + Nitrobenzene <=> H2O + NADP+ + Nitrosobenzene | cytoplasm | - | Cau_ji_chr_1174 or Cau_ji_chr_2659 | -
R05400: hydroxylaminobenzene:NADP+ oxidoreductase | NADPH + H+ + Nitrosobenzene <=> NADP+ + Hydroxylaminobenzene | cytoplasm | - | Cau_ji_chr_1174 or Cau_ji_chr_2659 | -
R05590: Acylamide aminohydrolase | H2O + Benzamide <=> Ammonia + Benzoate | cytoplasm | - | Cau_ji_chr_2589 or Cau_ji_chr_1403 or Cau_ji_chr_3001 or Cau_ji_chr_1027 | -
R01419: Benzaldehyde:NAD+ oxidoreductase | H2O + NAD+ + Benzaldehyde <=> NADH + H+ + Benzoate | cytoplasm | - | Cau_ji_chr_0845 or Cau_ji_chr_0846 or Cau_ji_pla_0425 | -
R05699: vanillin:NAD oxidoreductase | H2O + NAD+ + 4-Hydroxy-3-methoxy-benzaldehyde <=> NADH + H+ + Vanillate | cytoplasm | - | Cau_ji_chr_0845 or Cau_ji_chr_0846 or Cau_ji_pla_0425 | -
R09278: 5-carboxyvanillate 5-carboxy-lyase (vanillate-forming) | 5-Carboxyvanillic acid <=> CO2 + Vanillate | cytoplasm | - | Cau_ji_chr_3963 | -
R06988: 3-(hydroxyamino)phenol hydroxymutase | 3-Hydroxyaminophenol <=> Aminohydroquinone | cytoplasm | - | Cau_ji_chr_2547 | -
R07664: (S)-2-hydroxy-2-phenylacetate:acceptor 2-oxidoreductase | FMN + (S)-Mandelate <=> Reduced FMN + alpha-Oxo-benzeneacetic acid | cytoplasm | - | Cau_ji_chr_1174 or Cau_ji_chr_2659 | -
R01764: benzoylformate carboxy-lyase (benzaldehyde-forming) | alpha-Oxo-benzeneacetic acid <=> CO2 + Benzaldehyde | cytoplasm | - | Cau_ji_chr_1469 or Cau_ji_chr_0473 | -
R07727: rxn07541 | 2 NADPH + 2 H+ + o-Nitrobenzoate <=> H2O + 2 NADP+ + o-Hydroxylaminobenzoate | cytoplasm | - | Cau_ji_chr_1174 or Cau_ji_chr_2659 | -
R07730: rxn07544 | o-Hydroxylaminobenzoate <=> 3-Hydroxyanthranilate | cytoplasm | - | Cau_ji_chr_1174 or Cau_ji_chr_2659 | -
R07832: 3-hydroxy-5-oxohexanoyl-CoA:acetate CoA-transferase | Acetyl-CoA + 3-Hydroxy-5-oxohexanoate <=> Acetate + 3-Hydroxy-5-oxohexanoyl-CoA | cytoplasm | - | Cau_ji_chr_0268 or Cau_ji_chr_0269 | -
R07836: rxn07627 | NADPH + Oxygen + H+ + Thiobenzamide <=> H2O + NADP+ + Thiobenzamide S-oxide | cytoplasm | - | Cau_ji_chr_1071 | -
R07837: rxn07628 | NADPH + Oxygen + H+ + Thiobenzamide S-oxide <=> H2O + NADP+ + Thiobenzamide S,S-dioxide | cytoplasm | - | Cau_ji_chr_1071 | -
R09272: 3-O-methylgallate:oxygen 3,4-oxidoreductase (decyclizing) | Oxygen + 3-O-Methylgallate <=> 4-Carboxy-2-hydroxy-6-methoxy-6-oxohexa-2,4-dienoate | cytoplasm | - | Cau_ji_chr_0688 | -
R09284: 3-(hydroxyamino)phenol hydroxymutase | 3-Hydroxyaminophenol <=> 4-Aminocatechol | cytoplasm | - | Cau_ji_chr_2547 | -
R09565: gallate:oxygen oxidoreductase | Oxygen + Gallate <=> (1E)-4-Oxobut-1-ene-1,2,4-tricarboxylate | cytoplasm | - | Cau_ji_chr_0688 | -

Genes: Cau_ji_chr_3963, Cau_ji_chr_4410, Cau_ji_chr_0683, Cau_ji_chr_4143, Cau_ji_chr_3392, Cau_ji_chr_4055, Cau_ji_chr_3555, Cau_ji_chr_0845, Cau_ji_chr_0846, Cau_ji_pla_0425, Cau_ji_chr_0486, Cau_ji_chr_2590, Cau_ji_chr_3651, Cau_ji_chr_3190, Cau_ji_chr_0688, Cau_ji_chr_1469, Cau_ji_chr_0473, Cau_ji_chr_4128, Cau_ji_chr_3652, Cau_ji_chr_4637, Cau_ji_chr_2663, Cau_ji_chr_1069, Cau_ji_chr_4634, Cau_ji_chr_1174, Cau_ji_chr_2659, Cau_ji_chr_0495, Cau_ji_chr_0692, Cau_ji_chr_3410, Cau_ji_chr_3959, Cau_ji_chr_2589, Cau_ji_chr_1403, Cau_ji_chr_3001, Cau_ji_chr_1027, Cau_ji_chr_2547, Cau_ji_chr_0268, Cau_ji_chr_0269, Cau_ji_chr_1071